bin_7_acI-B2_SEED_model (joshamilton/Hamilton_acI_2017): Pyruvate metabolism
Organism: an organism or community that the file does not name
4 reactions and 4 genes.
The model file names no subsystems; reactions are grouped by the subsystem or pathway that their identifiers have in BiGG, VMH, KEGG or MetaCyc, so a group may be only a fragment of its pathway.

1. S-(2-Hydroxyacyl)glutathione hydrolase (rxn01274_c0), EC 3.1.2.6
   H2O + (R)-S-Lactoylglutathione → H+ + GSH + D-Lactate  (cytosol_0)
   Genes: bin_7_acI-B2_CDS_3975

2. (S)-Malate:NADP+ oxidoreductase(oxaloacetate-decarboxylating) (rxn00161_c0), EC 4.1.1.3
   L-Malate + NADP → Pyruvate + CO2 + NADPH  (cytosol_0)
   Genes: bin_7_acI-B2_CDS_3132

3. (S)-Lactate:ferricytochrome-c 2-oxidoreductase (rxn00145_c0), EC 1.1.2.3
   L-Lactate + 2 Cytochrome c3+ ⇌ 2 H+ + Pyruvate + 2 Cytochrome c2+  (cytosol_0)
   Genes: bin_7_acI-B2_CDS_2573

4. ATP:pyruvate,orthophosphate phosphotransferase (rxn00151_c0), EC 2.7.9.1
   H+ + ATP + Pyruvate + Phosphate ⇌ AMP + PPi + Phosphoenolpyruvate  (cytosol_0)
   Genes: bin_7_acI-B2_CDS_2586